acMicro-1 (celawson87/reverseEcology): Reactions with no subsystem (part 2 of 2)
Organism: an organism or community that the file does not name
192 reactions and 41 genes.

- NADPH + H+ + 12-methyl-trans-tridec-2-enoyl-ACP -> NADP + 12-methyl-tridecanoyl-ACP in the cytosol. 12-methyl-trans-tridec-2-enoyl-ACP:NADP+ oxidoreductase (A-specific) (EC 1.3.1.0), encoded by acMicro-1_CDS_285.
- H+ + Malonyl-acyl-carrierprotein- + 12-methyl-tridecanoyl-ACP -> CO2 + ACP + 14-methyl-3-oxo-pentadecanoyl-ACP in the cytosol. 12-methyl-tridecanoyl-ACP:malonyl-[acyl-carrier-protein] C-acyltransferase (decarboxylating) (EC 2.3.1.0), encoded by unknown gene and acMicro-1_CDS_21.
- NADPH + H+ + 14-methyl-3-oxo-pentadecanoyl-ACP <-> NADP + 14-methyl-3-hydroxy-pentadecanoyl-ACP in the cytosol. 14-methyl-3-oxo-pentadecanoyl-ACP:NADP+ oxidoreductase (EC 1.1.1.0), encoded by acMicro-1_CDS_741 or acMicro-1_CDS_216 or acMicro-1_CDS_599 or acMicro-1_CDS_79 or acMicro-1_CDS_782.
- NADPH + H+ + trans-Octodec-2-enoyl-ACP -> NADP + Octodecanoyl-ACP in the cytosol. Octodecanoyl-ACP:NADP+ oxidoreductase (A-specific) (EC 1.3.1.0), encoded by acMicro-1_CDS_285.
- 24 UDP-N-acetylglucosamine + Myristoyllipoteichoic acid (n=24), linked, unsubstituted <-> 24 UDP + Myristoyllipoteichoic acid (n=24), linked, N-acetyl-D-glucosamine in the cytosol. myristoyl-lipoteichoic acid synthesis (n=24), linked, N-acetylglucosamine substituted (EC 2.7.8.-), encoded by acMicro-1_CDS_401.
- H2O + 2-Acyl-sn-glycero-3-phosphoethanolamine tetradec-7-enoyl -> H+ + Glycerophosphoethanolamine + tetradecenoate in the cytosol. Lysophospholipase L2 (2-acylglycerophosphoethanolamine, n-C14:1) (EC 3.1.1.5), encoded by acMicro-1_CDS_441.
- ATP + NH3 + Undecaprenyl-diphospho-N-acetylmuramoyl--N-acetylglucosamine-L-ala-D-glu-meso-2-6-diaminopimeloyl-D-ala-D-ala -> ADP + Phosphate + H+ + Undecaprenyl-diphospho-N-acetylmuramoyl-(N-acetylglucosamine)-L-alanyl-D-glutaminyl-meso-2,6-diaminopimeloyl-D-alanyl-D-alanine in the cytosol. Undecaprenyl-diphospho-N-acetylmuramoyl-(N-acetylglucosamine)- (EC 6.3.1.2), encoded by acMicro-1_CDS_245 or acMicro-1_CDS_247.
- 24 UDP-N-acetylglucosamine + Anteisoheptadecanoyllipoteichoic acid (n=24), linked, unsubstituted <-> 24 UDP + Anteisoheptadecanoyllipoteichoic acid (n=24), linked, N-acetyl-D-glucosamine in the cytosol. anteisoheptadecanoyl-lipoteichoic acid synthesis (n=24), linked, N-acetylglucosamine substituted (EC 2.7.8.-), encoded by acMicro-1_CDS_401.
- NADPH + H+ + 6-methyl-trans-hept-2-enoyl-ACP -> NADP + 6-methyl-heptanoyl-ACP in the cytosol. 6-methyl-trans-hept-2-enoyl-ACP:NADP+ oxidoreductase (A-specific) (EC 1.3.1.0), encoded by acMicro-1_CDS_285.
- H+ + Malonyl-acyl-carrierprotein- + 6-methyl-heptanoyl-ACP -> CO2 + ACP + 8-methyl-3-oxo-nonanoyl-ACP in the cytosol. 6-methyl-heptanoyl-ACP:malonyl-[acyl-carrier-protein] C-acyltransferase (decarboxylating) (EC 2.3.1.0), encoded by unknown gene and acMicro-1_CDS_21.
- NADPH + H+ + 8-methyl-3-oxo-nonanoyl-ACP <-> NADP + 8-methyl-3-hydroxy-nonanoyl-ACP in the cytosol. 8-methyl-3-oxo-nonanoyl-ACP:NADP+ oxidoreductase (EC 1.1.1.0), encoded by acMicro-1_CDS_741 or acMicro-1_CDS_216 or acMicro-1_CDS_599 or acMicro-1_CDS_79 or acMicro-1_CDS_782.
- H2O + 2-Acyl-sn-glycero-3-phosphoglycerol tetradec-7-enoyl -> H+ + Glycerophosphoglycerol + tetradecenoate in the cytosol. Lysophospholipase L2 (2-acylglycerophosphoglycerol, n-C14:1) (EC 3.1.1.5), encoded by acMicro-1_CDS_441.
- Octadecenoyl-ACP + 1-octadec-11-enoyl-sn-glycerol 3-phosphate -> ACP + 1,2-dioctadec-11-enoyl-sn-glycerol 3-phosphate in the cytosol. 1-octadec-7-enoyl-sn-glycerol 3-phosphate O-acyltransferase (n-C18:1) (EC 2.3.1.51), encoded by acMicro-1_CDS_235 or acMicro-1_CDS_116.
- CTP + 1,2-dioctadec-11-enoyl-sn-glycerol 3-phosphate <-> PPi + CDP-1,2-dioctadec-11-enoylglycerol in the cytosol. CDP-diacylglycerol synthetase (n-C18:1) (EC 2.7.7.41), encoded by acMicro-1_CDS_172.
- L-Serine + Homocysteine <-> H2O + Cystathionine in the cytosol. L-Serine hydro-lyase (adding homocysteine) (EC 4.2.1.22), encoded by acMicro-1_CDS_683.
- NADPH + H+ + 14-methyl-trans-pentadec-2-enoyl-ACP -> NADP + 14-methyl-pentadecanoyl-ACP in the cytosol. 14-methyl-trans-pentadec-2-enoyl-ACP:NADP+ oxidoreductase (A-specific) (EC 1.3.1.0), encoded by acMicro-1_CDS_285.
- Dodecanoyl-ACP + 1-dodecanoyl-sn-glycerol 3-phosphate -> ACP + 1,2-didodecanoyl-sn-glycerol 3-phosphate in the cytosol. 1-tetradecanoyl-sn-glycerol 3-phosphate O-acyltransferase (n-C12:0) (EC 2.3.1.51), encoded by acMicro-1_CDS_235 or acMicro-1_CDS_116.
- CTP + 1,2-didodecanoyl-sn-glycerol 3-phosphate <-> PPi + CDP-1,2-didodecanoylglycerol in the cytosol. CDP-diacylglycerol synthetase (n-C12:0) (EC 2.7.7.41), encoded by acMicro-1_CDS_172.
- D-mannose-6-phosphate <-> D-fructose-6-phosphate in the cytosol. D-Mannose-6-phosphate ketol-isomerase (EC 5.3.1.8), encoded by acMicro-1_CDS_657.
- NADPH + H+ + 13-methyl-trans-tetra-dec-2-enoyl-ACP -> NADP + 13-methyl-tetra-decanoyl-ACP in the cytosol. 13-methyl-trans-tetra-dec-2-enoyl-ACP:NADP+ oxidoreductase (A-specific) (EC 1.3.1.0), encoded by acMicro-1_CDS_285.
- H+ + Malonyl-acyl-carrierprotein- + 13-methyl-tetra-decanoyl-ACP -> CO2 + ACP + 15-methyl-3-oxo-hexa-decanoyl-ACP in the cytosol. 13-methyl-tetra-decanoyl-ACP:malonyl-[acyl-carrier-protein] C-acyltransferase (decarboxylating) (EC 2.3.1.0), encoded by unknown gene and acMicro-1_CDS_21.
- NADPH + H+ + 15-methyl-3-oxo-hexa-decanoyl-ACP <-> NADP + 15-methyl-3-hydroxy-hexa-decanoyl-ACP in the cytosol. 15-methyl-3-oxo-hexa-decanoyl-ACP:NADP+ oxidoreductase (EC 1.1.1.0), encoded by acMicro-1_CDS_741 or acMicro-1_CDS_216 or acMicro-1_CDS_599 or acMicro-1_CDS_79 or acMicro-1_CDS_782.
- NADPH + H+ + 4-methyl-trans-hex-2-enoyl-ACP -> NADP + 4-methyl-hexanoyl-ACP in the cytosol. 4-methyl-trans-hex-2-enoyl-ACP:NADP+ oxidoreductase (A-specific) (EC 1.3.1.0), encoded by acMicro-1_CDS_285.
- H+ + Malonyl-acyl-carrierprotein- + 4-methyl-hexanoyl-ACP -> CO2 + ACP + 6-methyl-3-oxo-octanoyl-ACP in the cytosol. 4-methyl-hexanoyl-ACP:malonyl-[acyl-carrier-protein] C-acyltransferase (decarboxylating) (EC 2.3.1.0), encoded by unknown gene and acMicro-1_CDS_21.
- NADPH + H+ + 6-methyl-3-oxo-octanoyl-ACP <-> NADP + 6-methyl-3-hydroxy-octanoyl-ACP in the cytosol. 6-methyl-3-oxo-octanoyl-ACP:NADP+ oxidoreductase (EC 1.1.1.0), encoded by acMicro-1_CDS_741 or acMicro-1_CDS_216 or acMicro-1_CDS_599 or acMicro-1_CDS_79 or acMicro-1_CDS_782.
- Palmitoyl-CoA + 1-hexadecanoyl-sn-glycerol 3-phosphate -> CoA + 1,2-dihexadecanoyl-sn-glycerol 3-phosphate in the cytosol. palmitoyl-1-acylglycerol-3-phosphate O-acyltransferase (EC 2.3.1.51), encoded by acMicro-1_CDS_235 or acMicro-1_CDS_116.
- CTP + 1,2-dihexadecanoyl-sn-glycerol 3-phosphate <-> PPi + CDP-1,2-dihexadecanoylglycerol in the cytosol. CDP-diacylglycerol synthetase (n-C16:0) (EC 2.7.7.41), encoded by acMicro-1_CDS_172.
- 24 UDP-N-acetylglucosamine + Isohexadecanoyllipoteichoic acid (n=24), linked, unsubstituted <-> 24 UDP + Isohexadecanoyllipoteichoic acid (n=24), linked, N-acetyl-D-glucosamine in the cytosol. isohexadecanoyl-lipoteichoic acid synthesis (n=24), linked, N-acetylglucosamine substituted (EC 2.7.8.-), encoded by acMicro-1_CDS_401.
- 24 UDP-N-acetylglucosamine + Stearoyllipoteichoic acid (n=24), linked, unsubstituted <-> 24 UDP + Stearoyllipoteichoic acid (n=24), linked, N-acetyl-D-glucosamine in the cytosol. stearoyl-lipoteichoic acid synthesis (n=24), linked, N-acetylglucosamine substituted (EC 2.7.8.-), encoded by acMicro-1_CDS_401.
- NADPH + H+ + 14-methyl-trans-hexa-dec-2-enoyl-ACP -> NADP + 14-methyl-hexa-decanoyl-ACP in the cytosol. 14-methyl-trans-hexa-dec-2-enoyl-ACP:NADP+ oxidoreductase (A-specific) (EC 1.3.1.0), encoded by acMicro-1_CDS_285.
- NADPH + H+ + 15-methyl-trans-hexa-dec-2-enoyl-ACP -> NADP + 15-methyl-hexa-decanoyl-ACP in the cytosol. 15-methyl-trans-hexa-dec-2-enoyl-ACP:NADP+ oxidoreductase (A-specific) (EC 1.3.1.0), encoded by acMicro-1_CDS_285.
- Palmitoyl-ACP + 1-hexadecanoyl-sn-glycerol 3-phosphate -> ACP + 1,2-dihexadecanoyl-sn-glycerol 3-phosphate in the cytosol. 1-hexadecanoyl-sn-glycerol 3-phosphate O-acyltransferase (n-C16:0) (EC 2.3.1.51), encoded by acMicro-1_CDS_235 or acMicro-1_CDS_116.
- Citrate <-> Isocitrate in the cytosol. citrate hydro-lyase (EC 4.2.1.3), encoded by unknown genes and acMicro-1_CDS_305 and unknown gene and acMicro-1_CDS_305.
- NADH + H+ + 2-Demethylmenaquinone 8 -> NAD + 2-Demethylmenaquinol 8 in the cytosol. NADH dehydrogenase (demethylmenaquinone-8 & 0 protons) (EC 1.6.5.2, 1.6.5.3), encoded by acMicro-1_CDS_719.
- H2O + NG,NG-Dimethyl-L-arginine -> Citrulline + (CH3)2NH in the cytosol. NG,NG-Dimethyl-L-arginine dimethylamidohydrolase (EC 3.5.3.18), encoded by acMicro-1_CDS_622.
- NADPH + H+ + 8-methyl-trans-dec-2-enoyl-ACP -> NADP + 8-methyl-decanoyl-ACP in the cytosol. 8-methyl-trans-dec-2-enoyl-ACP:NADP+ oxidoreductase (A-specific) (EC 1.3.1.0), encoded by acMicro-1_CDS_285.
- H+ + Malonyl-acyl-carrierprotein- + 8-methyl-decanoyl-ACP -> CO2 + ACP + 10-methyl-3-oxo-dodecanoyl-ACP in the cytosol. 8-methyl-decanoyl-ACP:malonyl-[acyl-carrier-protein] C-acyltransferase (decarboxylating) (EC 2.3.1.0), encoded by unknown gene and acMicro-1_CDS_21.
- NADPH + H+ + 10-methyl-3-oxo-dodecanoyl-ACP <-> NADP + 10-methyl-3-hydroxy-dodecanoyl-ACP in the cytosol. 10-methyl-3-oxo-dodecanoyl-ACP:NADP+ oxidoreductase (EC 1.1.1.0), encoded by acMicro-1_CDS_741 or acMicro-1_CDS_216 or acMicro-1_CDS_599 or acMicro-1_CDS_79 or acMicro-1_CDS_782.
- NADH + H+ + Menaquinone 8 -> NAD + Menaquinol 8 in the cytosol. NADH dehydrogenase (menaquinone-8 & 0 protons) (EC 1.6.5.3), encoded by acMicro-1_CDS_719.
- NADH + H+ + 2-C-methyl-D-erythritol2-4-cyclodiphosphate -> H2O + NAD + 1-Hydroxy-2-methyl-2-butenyl 4-diphosphate in the cytosol. MECDPDH, encoded by acMicro-1_CDS_430.
- NADPH + H+ + 12-methyl-trans-tetra-dec-2-enoyl-ACP -> NADP + 12-methyl-tetra-decanoyl-ACP in the cytosol. 12-methyl-trans-tetra-dec-2-enoyl-ACP:NADP+ oxidoreductase (A-specific) (EC 1.3.1.0), encoded by acMicro-1_CDS_285.
- H+ + Malonyl-acyl-carrierprotein- + 12-methyl-tetra-decanoyl-ACP -> CO2 + ACP + 14-methyl-3-oxo-hexa-decanoyl-ACP in the cytosol. 12-methyl-tetra-decanoyl-ACP:malonyl-[acyl-carrier-protein] C-acyltransferase (decarboxylating) (EC 2.3.1.0), encoded by unknown gene and acMicro-1_CDS_21.
- NADPH + H+ + 14-methyl-3-oxo-hexa-decanoyl-ACP <-> NADP + 14-methyl-3-hydroxy-hexa-decanoyl-ACP in the cytosol. 14-methyl-3-oxo-hexa-decanoyl-ACP:NADP+ oxidoreductase (EC 1.1.1.0), encoded by acMicro-1_CDS_741 or acMicro-1_CDS_216 or acMicro-1_CDS_599 or acMicro-1_CDS_79 or acMicro-1_CDS_782.
- dATP + GMP <-> GDP + dADP in the cytosol. guanylate kinase (GMP:dATP), encoded by acMicro-1_CDS_56.
- NADPH + H+ + 5-methyl-trans-hex-2-enoyl-ACP -> NADP + 5-methyl-hexanoyl-ACP in the cytosol. 5-methyl-trans-hex-2-enoyl-ACP:NADP+ oxidoreductase (A-specific) (EC 1.3.1.0), encoded by acMicro-1_CDS_285.
- H+ + Malonyl-acyl-carrierprotein- + 5-methyl-hexanoyl-ACP -> CO2 + ACP + 7-methyl-3-oxo-octanoyl-ACP in the cytosol. 5-methyl-hexanoyl-ACP:malonyl-[acyl-carrier-protein] C-acyltransferase (decarboxylating) (EC 2.3.1.0), encoded by unknown gene and acMicro-1_CDS_21.
- NADPH + H+ + 7-methyl-3-oxo-octanoyl-ACP <-> NADP + 7-methyl-3-hydroxy-octanoyl-ACP in the cytosol. 7-methyl-3-oxo-octanoyl-ACP:NADP+ oxidoreductase (EC 1.1.1.0), encoded by acMicro-1_CDS_741 or acMicro-1_CDS_216 or acMicro-1_CDS_599 or acMicro-1_CDS_79 or acMicro-1_CDS_782.
- NADPH + H+ + 10-methyl-trans-dodec-2-enoyl-ACP -> NADP + 10-methyl-dodecanoyl-ACP in the cytosol. 10-methyl-trans-dodec-2-enoyl-ACP:NADP+ oxidoreductase (A-specific) (EC 1.3.1.0), encoded by acMicro-1_CDS_285.
- H+ + Malonyl-acyl-carrierprotein- + 10-methyl-dodecanoyl-ACP -> CO2 + ACP + 12-methyl-3-oxo-tetra-decanoyl-ACP in the cytosol. 10-methyl-dodecanoyl-ACP:malonyl-[acyl-carrier-protein] C-acyltransferase (decarboxylating) (EC 2.3.1.0), encoded by unknown gene and acMicro-1_CDS_21.
- NADPH + H+ + 12-methyl-3-oxo-tetra-decanoyl-ACP <-> NADP + 12-methyl-3-hydroxy-tetra-decanoyl-ACP in the cytosol. 12-methyl-3-oxo-tetra-decanoyl-ACP:NADP+ oxidoreductase (EC 1.1.1.0), encoded by acMicro-1_CDS_741 or acMicro-1_CDS_216 or acMicro-1_CDS_599 or acMicro-1_CDS_79 or acMicro-1_CDS_782.
- 24 UDP-N-acetylglucosamine + Palmitoyllipoteichoic acid (n=24), linked, unsubstituted <-> 24 UDP + Palmitoyllipoteichoic acid (n=24), linked, N-acetyl-D-glucosamine in the cytosol. palmitoyl-lipoteichoic acid synthesis (n=24), linked, N-acetylglucosamine substituted (EC 2.7.8.-), encoded by acMicro-1_CDS_401.
- Hexadecenoyl-ACP + 1-hexadec-9-enoyl-sn-glycerol 3-phosphate -> ACP + 1,2-dihexadec-9-enoyl-sn-glycerol 3-phosphate in the cytosol. 1-hexadec-7-enoyl-sn-glycerol 3-phosphate O-acyltransferase (n-C16:1) (EC 2.3.1.51), encoded by acMicro-1_CDS_235 or acMicro-1_CDS_116.
- CTP + 1,2-dihexadec-9-enoyl-sn-glycerol 3-phosphate <-> PPi + CDP-1,2-dihexadec-9-enoylglycerol in the cytosol. CDP-diacylglycerol synthetase (n-C16:1) (EC 2.7.7.41), encoded by acMicro-1_CDS_172.
- NADPH + H+ + 10-methyl-trans-undec-2-enoyl-ACP -> NADP + 10-methyl-undecanoyl-ACP in the cytosol. 10-methyl-trans-undec-2-enoyl-ACP:NADP+ oxidoreductase (A-specific) (EC 1.3.1.0), encoded by acMicro-1_CDS_285.
- H+ + Malonyl-acyl-carrierprotein- + 10-methyl-undecanoyl-ACP -> CO2 + ACP + 12-methyl-3-oxo-tridecanoyl-ACP in the cytosol. 10-methyl-undecanoyl-ACP:malonyl-[acyl-carrier-protein] C-acyltransferase (decarboxylating) (EC 2.3.1.0), encoded by unknown gene and acMicro-1_CDS_21.
- NADPH + H+ + 12-methyl-3-oxo-tridecanoyl-ACP <-> NADP + 12-methyl-3-hydroxy-tridecanoyl-ACP in the cytosol. 12-methyl-3-oxo-tridecanoyl-ACP:NADP+ oxidoreductase (EC 1.1.1.0), encoded by acMicro-1_CDS_741 or acMicro-1_CDS_216 or acMicro-1_CDS_599 or acMicro-1_CDS_79 or acMicro-1_CDS_782.
- AMP + H+ + Triphosphate <-> ADP + PPi in the cytosol. adenylate kinase (Inorganic triphosphate), encoded by acMicro-1_CDS_582.
- 24 UDP-N-acetylglucosamine + Isotetradecanoyllipoteichoic acid (n=24), linked, unsubstituted <-> 24 UDP + Isotetradecanoyllipoteichoic acid (n=24), linked, N-acetyl-D-glucosamine in the cytosol. isotetradecanoyl-lipoteichoic acid synthesis (n=24), linked, N-acetylglucosamine substituted (EC 2.7.8.-), encoded by acMicro-1_CDS_401.
- Octadecanoyl-ACP + 1-octadecanoyl-sn-glycerol 3-phosphate -> ACP + 1,2-dioctadecanoyl-sn-glycerol 3-phosphate in the cytosol. 1-octadecanoyl-sn-glycerol 3-phosphate O-acyltransferase (n-C18:0) (EC 2.3.1.51), encoded by acMicro-1_CDS_235 or acMicro-1_CDS_116.
- 24 UDP-N-acetylglucosamine + Isoheptadecanoyllipoteichoic acid (n=24), linked, unsubstituted <-> 24 UDP + Isoheptadecanoyllipoteichoic acid (n=24), linked, N-acetyl-D-glucosamine in the cytosol. isoheptadecanoyl-lipoteichoic acid synthesis (n=24), linked, N-acetylglucosamine substituted (EC 2.7.8.-), encoded by acMicro-1_CDS_401.
- H2O + 2-tetradec-7-enoyl-sn-glycerol 3-phosphate -> H+ + Glycerol-3-phosphate + tetradecenoate in the cytosol. Lysophospholipase L2 (2-acylglycerophosphotidate, n-C14:1) (EC 3.1.1.5), encoded by acMicro-1_CDS_441.
- ATP + NH3 + Undecaprenyl-diphospho-N-acetylmuramoyl-(N-acetylglucosamine)-L-alanyl-D-glutamyl-L-lysyl-D-alanyl-D-alanine -> ADP + Phosphate + H+ + Undecaprenyl-diphospho-N-acetylmuramoyl-(N-acetylglucosamine)-L-alanyl-D-glutaminyl-L-lysyl-D-alanyl-D-alanine in the cytosol. Undecaprenyl-diphospho-N-acetylmuramoyl-(N-acetylglucosamine)- (EC 6.3.1.2), encoded by acMicro-1_CDS_245 or acMicro-1_CDS_247.
- NAD + 3-Hydroxyisobutyrate <-> NADH + H+ + 3-Oxo-2-methylpropanoate in the cytosol. 3-Hydroxy-2-methylpropanoate:NAD+ oxidoreductase (EC 1.1.1.31), encoded by acMicro-1_CDS_711 or acMicro-1_CDS_303.
- H2O + NAD + Aminoacetaldehyde -> NADH + Glycine + 2 H+ in the cytosol. aldehyde dehydrogenase (aminoacetaldehyde, NAD), encoded by acMicro-1_CDS_212 or acMicro-1_CDS_788.
- H2O + gly-pro-L -> Glycine + H+ + L-Proline in the cytosol. aminopeptidase, encoded by acMicro-1_CDS_793 or (acMicro-1_CDS_251 or acMicro-1_CDS_583).
- H2O + Ala-Leu -> L-Alanine + L-Leucine in the cytosol. aminopeptidase (EC 3.4.13.18), encoded by acMicro-1_CDS_793 or (acMicro-1_CDS_251 or acMicro-1_CDS_583).
- NADPH + H+ + 11-methyl-trans-dodec-2-enoyl-ACP -> NADP + 11-methyl-dodecanoyl-ACP in the cytosol. 11-methyl-trans-dodec-2-enoyl-ACP:NADP+ oxidoreductase (A-specific) (EC 1.3.1.0), encoded by acMicro-1_CDS_285.
- H+ + Malonyl-acyl-carrierprotein- + 11-methyl-dodecanoyl-ACP -> CO2 + ACP + 13-methyl-3-oxo-tetra-decanoyl-ACP in the cytosol. 11-methyl-dodecanoyl-ACP:malonyl-[acyl-carrier-protein] C-acyltransferase (decarboxylating) (EC 2.3.1.0), encoded by unknown gene and acMicro-1_CDS_21.
- NADPH + H+ + 13-methyl-3-oxo-tetra-decanoyl-ACP <-> NADP + 13-methyl-3-hydroxy-tetra-decanoyl-ACP in the cytosol. 13-methyl-3-oxo-tetra-decanoyl-ACP:NADP+ oxidoreductase (EC 1.1.1.0), encoded by acMicro-1_CDS_741 or acMicro-1_CDS_216 or acMicro-1_CDS_599 or acMicro-1_CDS_79 or acMicro-1_CDS_782.
- Tetradecenoyl-ACP + 1-tetradec-7-enoyl-sn-glycerol 3-phosphate -> ACP + 1,2-ditetradec-7-enoyl-sn-glycerol 3-phosphate in the cytosol. 1-tetradec-7-enoyl-sn-glycerol 3-phosphate O-acyltransferase (n-C14:1) (EC 2.3.1.51), encoded by acMicro-1_CDS_235 or acMicro-1_CDS_116.
- CTP + 1,2-ditetradec-7-enoyl-sn-glycerol 3-phosphate <-> PPi + CDP-1,2-ditetradec-7-enoylglycerol in the cytosol. CDP-diacylglycerol synthetase (n-C14:1) (EC 2.7.7.41), encoded by acMicro-1_CDS_172.
- NADPH + H+ + 8-methyl-trans-non-2-enoyl-ACP -> NADP + 8-methyl-nonanoyl-ACP in the cytosol. 8-methyl-trans-non-2-enoyl-ACP:NADP+ oxidoreductase (A-specific) (EC 1.3.1.0), encoded by acMicro-1_CDS_285.
- H+ + Malonyl-acyl-carrierprotein- + 8-methyl-nonanoyl-ACP -> CO2 + ACP + 10-methyl-3-oxo-undecanoyl-ACP in the cytosol. 8-methyl-nonanoyl-ACP:malonyl-[acyl-carrier-protein] C-acyltransferase (decarboxylating) (EC 2.3.1.0), encoded by unknown gene and acMicro-1_CDS_21.
- NADPH + H+ + 10-methyl-3-oxo-undecanoyl-ACP <-> NADP + 10-methyl-3-hydroxy-undecanoyl-ACP in the cytosol. 10-methyl-3-oxo-undecanoyl-ACP:NADP+ oxidoreductase (EC 1.1.1.0), encoded by acMicro-1_CDS_741 or acMicro-1_CDS_216 or acMicro-1_CDS_599 or acMicro-1_CDS_79 or acMicro-1_CDS_782.
- 24 UDP-N-acetylglucosamine + Anteisopentadecanoyllipoteichoic acid (n=24), linked, unsubstituted <-> 24 UDP + Anteisopentadecanoyllipoteichoic acid (n=24), linked, N-acetyl-D-glucosamine in the cytosol. anteisopentadecanoyl-lipoteichoic acid synthesis (n=24), linked, N-acetylglucosamine substituted (EC 2.7.8.-), encoded by acMicro-1_CDS_401.
- H2O + 1-tetradec-7-enoyl-sn-glycerol 3-phosphate -> H+ + Glycerol-3-phosphate + tetradecenoate in the cytosol. Lysophospholipase L1 (2-acylglycerophosphotidate, n-C14:1) (periplasm) (EC 3.1.1.5), encoded by acMicro-1_CDS_441.
- Glycolate + Menaquinone 8 -> Glyoxalate + Menaquinol 8 in the cytosol. Glycolate oxidase, encoded by unknown gene and acMicro-1_CDS_282 and unknown gene.
- Myristoyl-ACP + 1-tetradecanoyl-sn-glycerol 3-phosphate -> ACP + 1,2-ditetradecanoyl-sn-glycerol 3-phosphate in the cytosol. 1-tetradecanoyl-sn-glycerol 3-phosphate O-acyltransferase (n-C14:0) (EC 2.3.1.51), encoded by acMicro-1_CDS_235 or acMicro-1_CDS_116.
- ATP + H2CO3 + Holo-[carboxylase] <-> ADP + Phosphate + H+ + Carboxybiotin-carboxyl-carrier protein in the cytosol. biotin-carboxyl-carrier-protein:carbon-dioxide ligase (ADP-forming) (EC 6.3.4.14), encoded by unknown gene and acMicro-1_CDS_351 and unknown genes.
- NADPH + H+ + 6-methyl-trans-oct-2-enoyl-ACP -> NADP + 6-methyl-octanoyl-ACP in the cytosol. 6-methyl-trans-oct-2-enoyl-ACP:NADP+ oxidoreductase (A-specific) (EC 1.3.1.0), encoded by acMicro-1_CDS_285.
- H+ + Malonyl-acyl-carrierprotein- + 6-methyl-octanoyl-ACP -> CO2 + ACP + 8-methyl-3-oxo-decanoyl-ACP in the cytosol. 6-methyl-octanoyl-ACP:malonyl-[acyl-carrier-protein] C-acyltransferase (decarboxylating) (EC 2.3.1.0), encoded by unknown gene and acMicro-1_CDS_21.
- NADPH + H+ + 8-methyl-3-oxo-decanoyl-ACP <-> NADP + 8-methyl-3-hydroxy-decanoyl-ACP in the cytosol. 8-methyl-3-oxo-decanoyl-ACP:NADP+ oxidoreductase (EC 1.1.1.0), encoded by acMicro-1_CDS_741 or acMicro-1_CDS_216 or acMicro-1_CDS_599 or acMicro-1_CDS_79 or acMicro-1_CDS_782.
- 24 UDP-N-acetylglucosamine + Isopentadecanoyllipoteichoic acid (n=24), linked, unsubstituted <-> 24 UDP + Isopentadecanoyllipoteichoic acid (n=24), linked, N-acetyl-D-glucosamine in the cytosol. isopentadecanoyl-lipoteichoic acid synthesis (n=24), linked, N-acetylglucosamine substituted (EC 2.7.8.-), encoded by acMicro-1_CDS_401.
- NADPH + H+ + 9-methyl-trans-dec-2-enoyl-ACP -> NADP + 9-methyl-decanoyl-ACP in the cytosol. 9-methyl-trans-dec-2-enoyl-ACP:NADP+ oxidoreductase (A-specific) (EC 1.3.1.0), encoded by acMicro-1_CDS_285.
- H+ + Malonyl-acyl-carrierprotein- + 9-methyl-decanoyl-ACP -> CO2 + ACP + 11-methyl-3-oxo-dodecanoyl-ACP in the cytosol. 9-methyl-decanoyl-ACP:malonyl-[acyl-carrier-protein] C-acyltransferase (decarboxylating) (EC 2.3.1.0), encoded by unknown gene and acMicro-1_CDS_21.
- NADPH + H+ + 11-methyl-3-oxo-dodecanoyl-ACP <-> NADP + 11-methyl-3-hydroxy-dodecanoyl-ACP in the cytosol. 11-methyl-3-oxo-dodecanoyl-ACP:NADP+ oxidoreductase (EC 1.1.1.0), encoded by acMicro-1_CDS_741 or acMicro-1_CDS_216 or acMicro-1_CDS_599 or acMicro-1_CDS_79 or acMicro-1_CDS_782.
- O2 + 4 H+ + 4 Cytochrome c2+ <-> 2 H2O + 4 Cytochrome c3+ in the cytosol. Ferrocytochrome-c:oxygen oxidoreductase (EC 1.7.2.1, 1.9.3.1), encoded by acMicro-1_CDS_276.
- H2S2O3 + O-Acetyl-L-serine + trdrd -> Acetate + Sulfite + L-Cysteine + trdox in the cytosol. cysteine synthase (Thiosulfate) (EC 2.5.1.47, 2.5.1.49), encoded by acMicro-1_CDS_398.
- H2O + trdox + Peptide-L-methionine <-> trdrd + Peptide-L-methionine (R)-S-oxide in the cytosol. peptide-methionine:thioredoxin-disulfide S-oxidoreductase (EC 1.8.4.12), encoded by acMicro-1_CDS_680.
- H2O2 + trdrd -> 2 H2O + trdox in the cytosol. hydrogen peroxide reductase (thioredoxin) (EC 1.11.1.-), encoded by acMicro-1_CDS_352.